ceramide and sphingolipid recycling and degradation (yeast) in an organism or community that the file does not name
Subsystem of gapseq_com (YunliEricHsieh/IMIC), a genome-scale metabolic model of an organism or community that the file does not name. It holds 75 reactions and 78 genes.
The model file names no subsystems; reactions are grouped by the subsystem or pathway that their identifiers have in BiGG, VMH, KEGG or MetaCyc, so a group may be only a fragment of its pathway.

reaction | equation | compartment | EC | gene rule | PMID
2,5-dioxopentanoate:NADP+ 5-oxidoreductase | NADP-c0 + 2,5-Dioxopentanoate-c0 + H2O-c0 → 2 H+-c0 + 2-Oxoglutarate-c0 + NADPH-c0 | c 8 | - | HLX50_12020 | -
3-aminopropanal:NAD+ oxidoreductase | 2 H+-c0 + NADH-c0 + beta-Alanine-c0 → 3-Aminopropanal-c0 + NAD-c0 + H2O-c0 | c 8 | - | HLX50_07795 | -
3-aminopropanal:NAD+ oxidoreductase | 3-Aminopropanal-c0 + NAD-c0 + H2O-c0 → 2 H+-c0 + NADH-c0 + beta-Alanine-c0 | c 8 | - | HLX50_15205 and HLX50_21835 | -
Indole-3-acetaldehyde:NAD+ oxidoreductase | 2 H+-c0 + NADH-c0 + Indoleacetate-c0 → Indoleacetaldehyde-c0 + NAD-c0 + H2O-c0 | c 8 | - | HLX50_18905 | -
Indole-3-acetaldehyde:NAD+ oxidoreductase | Indoleacetaldehyde-c0 + NAD-c0 + H2O-c0 → 2 H+-c0 + NADH-c0 + Indoleacetate-c0 | c 8 | - | HLX50_19075 | -
2-Propyn-1-al:NAD+ oxidoreductase | 2 H+-c0 + NADH-c0 + Propynoate-c0 → 2-Propyn-1-al-c0 + NAD-c0 + H2O-c0 | c 8 | - | HLX50_20660 | -
2-Propyn-1-al:NAD+ oxidoreductase | 2-Propyn-1-al-c0 + NAD-c0 + H2O-c0 → 2 H+-c0 + NADH-c0 + Propynoate-c0 | c 8 | - | HLX50_17435 | -
4-Trimethylammoniobutanal:NAD+ 1-oxidoreductase | 2 H+-c0 + NADH-c0 + gamma-butyrobetaine-c0 → NAD-c0 + 4-Trimethylammoniobutanal-c0 + H2O-c0 | c 8 | - | HLX50_04175 and HLX50_04180 | -
Acetaldehyde:NAD+ oxidoreductase | Acetaldehyde-c0 + NAD-c0 + H2O-c0 → 2 H+-c0 + NADH-c0 + Acetate-c0 | c 8 | - | HLX50_06030 and HLX50_12375 | -
3,4-Dihydroxyphenylacetaldehyde:NAD+ oxidoreductase | 2 H+-c0 + NADH-c0 + Homoprotocatechuate-c0 → Protocatechuatealdehyde-c0 + NAD-c0 + H2O-c0 | c 8 | - | HLX50_08110 | -
3,4-Dihydroxyphenylacetaldehyde:NAD+ oxidoreductase | Protocatechuatealdehyde-c0 + NAD-c0 + H2O-c0 → 2 H+-c0 + NADH-c0 + Homoprotocatechuate-c0 | c 8 | - | HLX50_08055 | -
(S)-Methylmalonate semialdehyde:NAD+ oxidoreductase | 2 H+-c0 + NADH-c0 + Methylmalonate-c0 → 3-Oxo-2-methylpropanoate-c0 + NAD-c0 + H2O-c0 | c 8 | - | HLX50_08055 | -
(S)-Methylmalonate semialdehyde:NAD+ oxidoreductase | 3-Oxo-2-methylpropanoate-c0 + NAD-c0 + H2O-c0 → 2 H+-c0 + NADH-c0 + Methylmalonate-c0 | c 8 | - | HLX50_07960 | -
Imidazole acetaldehyde:NAD+ oxidoreductase | 2 H+-c0 + NADH-c0 + 4-Imidazoleacetate-c0 → Imidazole acetaldehyde-c0 + NAD-c0 + H2O-c0 | c 8 | - | HLX50_01270 | -
Imidazole acetaldehyde:NAD+ oxidoreductase | Imidazole acetaldehyde-c0 + NAD-c0 + H2O-c0 → 2 H+-c0 + NADH-c0 + 4-Imidazoleacetate-c0 | c 8 | - | HLX50_08065 | -
3alpha,7alpha-Dihydroxy-5beta-cholestan-26-al:NAD+ oxidoreductase | 2 H+-c0 + NADH-c0 + 3alpha,7alpha-Dihydroxy-5beta-cholestanate-c0 → 3alpha,7alpha-Dihydroxy-5beta-cholestan-26-al-c0 + NAD-c0 + H2O-c0 | c 8 | - | HLX50_02140 or HLX50_04245 or HLX50_08315 | -
3alpha,7alpha-Dihydroxy-5beta-cholestan-26-al:NAD+ oxidoreductase | 3alpha,7alpha-Dihydroxy-5beta-cholestan-26-al-c0 + NAD-c0 + H2O-c0 → 2 H+-c0 + NADH-c0 + 3alpha,7alpha-Dihydroxy-5beta-cholestanate-c0 | c 8 | - | HLX50_02140 or HLX50_04245 or HLX50_08315 | -
3,4-Dihydroxymandelaldehyde:NAD+ oxidoreductase | 2 H+-c0 + NADH-c0 + Dihydroxymandelic acid-c0 → 3,4-Dihydroxymandelaldehyde-c0 + NAD-c0 + H2O-c0 | c 8 | - | HLX50_07725 and HLX50_09165 | -
3,4-Dihydroxymandelaldehyde:NAD+ oxidoreductase | 3,4-Dihydroxymandelaldehyde-c0 + NAD-c0 + H2O-c0 → 2 H+-c0 + NADH-c0 + Dihydroxymandelic acid-c0 | c 8 | - | HLX50_05355 or HLX50_09775 or HLX50_10420 or HLX50_18945 or HLX50_19225 | -
3-Methoxy-4-hydroxyphenylglycolaldehyde:NAD+ oxidoreductase | 2 H+-c0 + NADH-c0 + Vanillylmandelic acid-c0 → 3-Methoxy-4-hydroxyphenylglycolaldehyde-c0 + NAD-c0 + H2O-c0 | c 8 | - | HLX50_05355 or HLX50_09775 or HLX50_19225 | -
3-Methoxy-4-hydroxyphenylglycolaldehyde:NAD+ oxidoreductase | 3-Methoxy-4-hydroxyphenylglycolaldehyde-c0 + NAD-c0 + H2O-c0 → 2 H+-c0 + NADH-c0 + Vanillylmandelic acid-c0 | c 8 | - | HLX50_21060 or HLX50_22345 | -
5-Hydroxyindoleacetaldehyde:NAD+ oxidoreductase | 2 H+-c0 + NADH-c0 + 5-Hydroxyindoleacetate-c0 → 5-Hydroxyindoleacetaldehyde-c0 + NAD-c0 + H2O-c0 | c 8 | - | HLX50_05355 or HLX50_09775 or HLX50_10420 or HLX50_18945 or HLX50_19225 | -
5-Hydroxyindoleacetaldehyde:NAD+ oxidoreductase | 5-Hydroxyindoleacetaldehyde-c0 + NAD-c0 + H2O-c0 → 2 H+-c0 + NADH-c0 + 5-Hydroxyindoleacetate-c0 | c 8 | - | HLX50_05355 or HLX50_09775 or HLX50_10420 or HLX50_18945 or HLX50_19225 | -
N4-Acetylaminobutanal:NAD+ oxidoreductase | 2 H+-c0 + NADH-c0 + 4-Acetamidobutanoate-c0 → N4-Acetylaminobutanal-c0 + NAD-c0 + H2O-c0 | c 8 | - | HLX50_22300 | -
N4-Acetylaminobutanal:NAD+ oxidoreductase | N4-Acetylaminobutanal-c0 + NAD-c0 + H2O-c0 → 2 H+-c0 + NADH-c0 + 4-Acetamidobutanoate-c0 | c 8 | - | - | -
Chloroacetaldehyde:NAD+ oxidoreductase | 2 H+-c0 + NADH-c0 + Chloroacetic acid-c0 → 2-Chloroethanal-c0 + NAD-c0 + H2O-c0 | c 8 | - | HLX50_21315 | -
Chloroacetaldehyde:NAD+ oxidoreductase | 2-Chloroethanal-c0 + NAD-c0 + H2O-c0 → 2 H+-c0 + NADH-c0 + Chloroacetic acid-c0 | c 8 | - | - | -
Aldehyde:NAD+ oxidoreductase | 2 H+-c0 + NADH-c0 + Perillic acid-c0 → Perillaldehyde-c0 + NAD-c0 + H2O-c0 | c 8 | - | HLX50_02890 or HLX50_04960 | -
Aldehyde:NAD+ oxidoreductase | Perillaldehyde-c0 + NAD-c0 + H2O-c0 → 2 H+-c0 + NADH-c0 + Perillic acid-c0 | c 8 | - | HLX50_10285 | -
1-octanal dehydrogenase (NAD+) | 2 H+-c0 + NADH-c0 + octanoate-c0 → octanal-c0 + NAD-c0 + H2O-c0 | c 8 | - | HLX50_21315 | -
1-octanal dehydrogenase (NAD+) | octanal-c0 + NAD-c0 + H2O-c0 → 2 H+-c0 + NADH-c0 + octanoate-c0 | c 8 | - | HLX50_07270 | -
3-Butyn-1-al:NAD+ oxidoreductase | 2 H+-c0 + NADH-c0 + 3-Butynoate-c0 → 3-Butyn-1-al-c0 + NAD-c0 + H2O-c0 | c 8 | - | - | -
3-Butyn-1-al:NAD+ oxidoreductase | 3-Butyn-1-al-c0 + NAD-c0 + H2O-c0 → 2 H+-c0 + NADH-c0 + 3-Butynoate-c0 | c 8 | - | HLX50_08370 and HLX50_10840 and HLX50_10855 and HLX50_10860 and HLX50_10865 | -
2,5-dioxopentanoate:NADP+ 5-oxidoreductase | 2 H+-c0 + 2-Oxoglutarate-c0 + NADPH-c0 → NADP-c0 + 2,5-Dioxopentanoate-c0 + H2O-c0 | c 8 | - | HLX50_21900 | -
4-Aminobutyraldehyde:NAD+ oxidoreductase | 4-Aminobutanal-c0 + NADP-c0 + H2O-c0 → 2 H+-c0 + GABA-c0 + NADPH-c0 | c 8 | - | HLX50_01105 | -
fatty-acid--CoA ligase (Iso-C16:1) | H+-c0 + PPi-c0 + AMP-c0 + Iso-C16-c0 → ATP-c0 + CoA-c0 + Fatty acid (Iso-C16-c0 | c 8 | - | HLX50_21315 | -
Butanoate:CoA ligase (AMP-forming) | ATP-c0 + Butyrate-c0 + CoA-c0 → H+-c0 + PPi-c0 + Butyryl-CoA-c0 + AMP-c0 | c 8 | - | HLX50_02140 or HLX50_04245 or HLX50_08315 | -
fatty-acid--CoA ligase (anteiso-C17:1) | H+-c0 + PPi-c0 + AMP-c0 + Anteiso-C17-c0 → ATP-c0 + CoA-c0 + Fatty acid (Anteiso-C17-c0 | c 8 | - | HLX50_02045 | -
Palmitate:CoA ligase (AMP-forming) | Palmitate-c0 + ATP-c0 + CoA-c0 → H+-c0 + PPi-c0 + Palmitoyl-CoA-c0 + AMP-c0 | c 8 | - | HLX50_05355 or HLX50_09775 or HLX50_10420 or HLX50_18945 or HLX50_19225 | -
fatty-acid--CoA ligase (Iso-C17:1) | H+-c0 + PPi-c0 + AMP-c0 + Iso-C17-c0 → ATP-c0 + CoA-c0 + Fatty acid (Iso-C17-c0 | c 8 | - | HLX50_09390 | -
FACOAL140(ISO) | ATP-c0 + CoA-c0 + fa1-c0 → PPi-c0 + AMP-c0 + fa1coa-c0 | c 8 | - | HLX50_01035 or HLX50_03260 or HLX50_03455 or HLX50_14990 or HLX50_20295 or HLX50_22670 or HLX50_20085 or HLX50_22525 | -
FACOAL150(anteiso) | ATP-c0 + CoA-c0 + fa4-c0 → PPi-c0 + AMP-c0 + fa4coa-c0 | c 8 | - | HLX50_01035 or HLX50_03260 or HLX50_03455 or HLX50_14990 or HLX50_20295 or HLX50_22670 or HLX50_10105 | -
FACOAL150(ISO) | ATP-c0 + CoA-c0 + fa3-c0 → PPi-c0 + AMP-c0 + fa3coa-c0 | c 8 | - | HLX50_01035 or HLX50_03260 or HLX50_03455 or HLX50_14990 or HLX50_20295 or HLX50_22670 or HLX50_10105 | -
FACOAL160(ISO) | ATP-c0 + CoA-c0 + fa6-c0 → PPi-c0 + AMP-c0 + fa6coa-c0 | c 8 | - | HLX50_01035 or HLX50_03260 or HLX50_03455 or HLX50_14990 or HLX50_20295 or HLX50_22670 or HLX50_10105 | -
FACOAL170(anteiso) | ATP-c0 + CoA-c0 + fa12-c0 → PPi-c0 + AMP-c0 + fa12coa-c0 | c 8 | - | HLX50_01035 or HLX50_03260 or HLX50_03455 or HLX50_14990 or HLX50_20295 or HLX50_22670 or HLX50_10105 | -
FACOAL170(ISO) | ATP-c0 + CoA-c0 + fa11-c0 → PPi-c0 + AMP-c0 + fa11coa-c0 | c 8 | - | HLX50_01035 or HLX50_03260 or HLX50_03455 or HLX50_14990 or HLX50_20295 or HLX50_22670 or HLX50_10105 | -
acyl-coenzyme A ligase | ATP-c0 + Myristic acid-c0 + CoA-c0 → H+-c0 + PPi-c0 + Myristoyl-CoA-c0 + AMP-c0 | c 8 | - | HLX50_00875 | -
fatty-acid-CoA ligase (decanoate transport via vectoral Co-A coupling) | ATP-c0 [c 8] + CoA-c0 [c 8] + H+-e0 [extracellular space] + Decanoate-e0 [extracellular space] → 2 H+-c0 [c 8] + Decanoyl-CoA-c0 [c 8] + PPi-c0 [c 8] + AMP-c0 [c 8] | several | - | HLX50_10900 | -
fatty-acid-CoA ligase (dodecanoate transport via vectoral Co-A coupling) | ATP-c0 [c 8] + CoA-c0 [c 8] + H+-e0 [extracellular space] + ddca-e0 [extracellular space] → 2 H+-c0 [c 8] + PPi-c0 [c 8] + Lauroyl-CoA-c0 [c 8] + AMP-c0 [c 8] | several | - | HLX50_00170 | -
fatty-acid-CoA ligase (tetradecanoate transport via vectoral Co-A coupling) | ATP-c0 [c 8] + CoA-c0 [c 8] + H+-e0 [extracellular space] + Myristic acid-e0 [extracellular space] → 2 H+-c0 [c 8] + PPi-c0 [c 8] + Myristoyl-CoA-c0 [c 8] + AMP-c0 [c 8] | several | - | HLX50_12195 | -
fatty-acid-CoA ligase (tetradecenoate transport via vectoral Co-A coupling) | ATP-c0 [c 8] + CoA-c0 [c 8] + H+-e0 [extracellular space] + tetradecenoate-e0 [extracellular space] → H+-c0 [c 8] + PPi-c0 [c 8] + AMP-c0 [c 8] + Tetradecenoyl-CoA-c0 [c 8] | several | - | HLX50_09545 | -
fatty-acid-CoA ligase (hexadecanoate transport via vectoral Co-A coupling) | ATP-c0 [c 8] + CoA-c0 [c 8] + H+-e0 [extracellular space] + Palmitate-e0 [extracellular space] → 2 H+-c0 [c 8] + PPi-c0 [c 8] + Palmitoyl-CoA-c0 [c 8] + AMP-c0 [c 8] | several | - | HLX50_12035 | -
fatty-acid-CoA ligase (hexadecenoate transport via vectoral Co-A coupling) | ATP-c0 [c 8] + CoA-c0 [c 8] + H+-e0 [extracellular space] + hexadecenoate-e0 [extracellular space] → H+-c0 [c 8] + PPi-c0 [c 8] + Hexadecenoyl-CoA-c0 [c 8] + AMP-c0 [c 8] | several | - | HLX50_07235 | -
fatty-acid-CoA ligase (octadecanoate transport via vectoral Co-A coupling) | ATP-c0 [c 8] + CoA-c0 [c 8] + H+-e0 [extracellular space] + ocdca-e0 [extracellular space] → 2 H+-c0 [c 8] + PPi-c0 [c 8] + strcoa-c0 [c 8] + AMP-c0 [c 8] | several | - | HLX50_12750 or HLX50_12775 | -
fatty-acid-CoA ligase (octadecenoate transport via vectoral Co-A coupling) | ATP-c0 [c 8] + CoA-c0 [c 8] + H+-e0 [extracellular space] + octadecenoate-e0 [extracellular space] → H+-c0 [c 8] + PPi-c0 [c 8] + 2 Oleoyl-CoA-c0 [c 8] + AMP-c0 [c 8] | several | - | HLX50_12750 or HLX50_12775 | -
fatty-acid-CoA ligase (hexanoate transport via vectoral Co-A coupling) | ATP-c0 [c 8] + CoA-c0 [c 8] + H+-e0 [extracellular space] + Hexanoate-e0 [extracellular space] → 2 H+-c0 [c 8] + PPi-c0 [c 8] + Hexanoyl-CoA-c0 [c 8] + AMP-c0 [c 8] | several | - | HLX50_19340 | -
fatty-acid-CoA ligase (octanoate transport via vectoral Co-A coupling) | ATP-c0 [c 8] + CoA-c0 [c 8] + H+-e0 [extracellular space] + octanoate-e0 [extracellular space] → 2 H+-c0 [c 8] + Octanoyl-CoA-c0 [c 8] + PPi-c0 [c 8] + AMP-c0 [c 8] | several | - | HLX50_06835 | -
octanoyl-CoA ligase | ATP-c0 + CoA-c0 + octanoate-c0 → H+-c0 + Octanoyl-CoA-c0 + PPi-c0 + AMP-c0 | c 8 | - | HLX50_05355 or HLX50_09775 or HLX50_10420 or HLX50_18945 or HLX50_19225 | -
fatty-acid--CoA ligase (octadecynoate) | ATP-c0 + octadecynoate-c0 + CoA-c0 → PPi-c0 + AMP-c0 + Octadecynoyl-CoA-c0 | c 8 | - | HLX50_05355 or HLX50_09775 or HLX50_10420 or HLX50_18945 or HLX50_19225 | -
acyl-coenzyme A ligase | ocdca-c0 + ATP-c0 + CoA-c0 → H+-c0 + PPi-c0 + strcoa-c0 + AMP-c0 | c 8 | - | HLX50_05355 or HLX50_09775 or HLX50_10420 or HLX50_18945 or HLX50_19225 | -
acyl-coenzyme A ligase | ATP-c0 + ddca-c0 + CoA-c0 → H+-c0 + PPi-c0 + Lauroyl-CoA-c0 + AMP-c0 | c 8 | - | HLX50_05355 or HLX50_09775 or HLX50_10420 or HLX50_18945 or HLX50_19225 | -
RXN-13614.c | Decanoate-c0 + ATP-c0 + CoA-c0 → H+-c0 + Decanoyl-CoA-c0 + PPi-c0 + AMP-c0 | c 8 | - | HLX50_05355 or HLX50_09775 or HLX50_10420 or HLX50_18945 or HLX50_19225 | -
fatty-acid--CoA ligase (Iso-C16:1) | ATP-c0 + CoA-c0 + Fatty acid (Iso-C16-c0 → H+-c0 + PPi-c0 + AMP-c0 + Iso-C16-c0 | c 8 | - | HLX50_07270 | -
fatty-acid--CoA ligase (anteiso-C17:1) | ATP-c0 + CoA-c0 + Fatty acid (Anteiso-C17-c0 → H+-c0 + PPi-c0 + AMP-c0 + Anteiso-C17-c0 | c 8 | - | HLX50_07270 | -
fatty-acid--CoA ligase (Iso-C17:1) | ATP-c0 + CoA-c0 + Fatty acid (Iso-C17-c0 → H+-c0 + PPi-c0 + AMP-c0 + Iso-C17-c0 | c 8 | - | HLX50_07270 | -
fatty-acid--CoA ligase (Iso-C14:0) | ATP-c0 + CoA-c0 + fa1-c0 → PPi-c0 + AMP-c0 + Iso-C14-c0 | c 8 | - | HLX50_10455 | -
fatty-acid--CoA ligase (anteiso-C15:0) | ATP-c0 + CoA-c0 + fa4-c0 → PPi-c0 + AMP-c0 + Anteiso-C15-c0 | c 8 | - | HLX50_22555 | -
fatty-acid--CoA ligase (Iso-C15:0) | ATP-c0 + CoA-c0 + fa3-c0 → PPi-c0 + AMP-c0 + Iso-C15-c0 | c 8 | - | HLX50_21030 | -
fatty-acid--CoA ligase (Iso-C16:0) | ATP-c0 + CoA-c0 + fa6-c0 → PPi-c0 + AMP-c0 + Iso-C16-c0 | c 8 | - | HLX50_08245 | -
fatty-acid--CoA ligase (Iso-C17:0) | ATP-c0 + CoA-c0 + fa11-c0 → PPi-c0 + AMP-c0 + Iso-C17-c0 | c 8 | - | HLX50_04185 or HLX50_19545 | -
RXN-9644.c | Oleate-c0 + ATP-c0 + CoA-c0 → H+-c0 + PPi-c0 + 2 Oleoyl-CoA-c0 + AMP-c0 | c 8 | - | HLX50_09390 | -
D-Glyceraldehyde:NAD+ oxidoreductase | D-Glyceraldehyde-c0 + NAD-c0 + H2O-c0 → 2 H+-c0 + NADH-c0 + Glycerate-c0 | c 8 | - | HLX50_20975 or HLX50_09600 or HLX50_20965 or HLX50_20970 | -
4-aminobutanal:NAD+ 1-oxidoreductase | 4-Aminobutanal-c0 + NAD-c0 + H2O-c0 → 2 H+-c0 + NADH-c0 + GABA-c0 | c 8 | - | HLX50_20170 | -
D-Glucuronolactone:NAD+ oxidoreductase | Glucurone-c0 + NAD-c0 + 2 H2O-c0 → 3 H+-c0 + NADH-c0 + D-Glucarate-c0 | c 8 | - | HLX50_12595 or HLX50_12600 | -
4-Trimethylammoniobutanal:NAD+ 1-oxidoreductase | NAD-c0 + 4-Trimethylammoniobutanal-c0 + H2O-c0 → 2 H+-c0 + NADH-c0 + gamma-butyrobetaine-c0 | c 8 | - | HLX50_04865 | -